AGORA2 Escherichia coli E1167: Sulfur metabolism
Organism: Escherichia coli E1167
14 reactions and 21 genes.

1. S-Alkyl-L-cysteine S-oxide alkyl-sulfenate-lyase
   S-Alkyl-L-cysteine S-oxide <=> 2-aminoacrylic acid + Alkyl sulfenate  (cytosol)
   Genes: WP_001315867.1 or ERBG_RS20750

2. Adenosine phosphosulfate reductase (Menaquinol), EC 1.8.4.8
   Menaquinol 8 + Phosphoadenosine phosphosulfate => 2 H+ + Menaquinone 8 + adenosine 3,5-bismonophosphate(4-) + Sulfite  (cytosol)
   Genes: 656372.3.148_12.peg

3. sulfite reductase (NADPH2), EC 1.8.1.2
   5 H+ + 3 NADPH + Sulfite => 3 H2O + Hydrogen sulfide + 3 NADP+  (cytosol)
   Genes: 656372.3.149_14.peg or 656372.3.150_15.peg

4. Thiosulfate thiol sulfurtransferase
   2 Reduced glutathione + thiosulfate(2-) <=> Oxidized glutathione + Hydrogen sulfide + Sulfite  (cytosol)
   Genes: WP_000144565.1

5. Thiosulfate Sulfurtransferase, EC 2.8.1.1
   hydrogen cyanide + thiosulfate(2-) <=> H+ + Sulfite + thiocyanate  (cytosol)
   Genes: ERBG_RS04955

6. thiol-containing-reductant:hydroperoxide oxidoreductase
   2 Aryl thiol + Hydroperoxide <=> H2O + alcohol + Oxidized thiol-containing reductant (R-S-S-R)  (cytosol)
   Genes: WP_001068682.1

7. 2-mercaptoethanesulfonate,acetoacetate:NADP+ oxidoreductase
   Acetoacetate + Coenzyme M + NADP+ <=> CO2 + NADPH + 2-(2-Oxopropylthio)ethanesulfonate  (cytosol)
   Genes: WP_000537432.1

8. S-Methyl-3-phospho-1-thio-D-glycerate phosphohydrolase
   H2O + S-Methyl-3-phospho-1-thio-D-glycerate <=> H+ + S-Methyl-1-thio-D-glycerate + phosphate  (cytosol)
   Genes: WP_001031727.1 or ERBG_RS04760

9. Sulfoacetaldehyde acetyltransferase, EC 2.3.3.15
   phosphate + Sulfoacetaldehyde => Acetyl phosphate + H+ + Sulfite  (cytosol)
   Genes: WP_001285908.1 or ERBG_RS07805

10. Sulfate adenyltransferase, EC 2.7.7.4
   ATP + GTP + H2O + sulfate => 5-adenylyl sulfate(2-) + GDP + phosphate + Diphosphate  (cytosol)
   Genes: (ERBG_RS22090 or WP_000372108.1) and ERBG_RS22095

11. Taurine dioxygenase, EC 1.14.11.17
   2-Oxoglutarate + O2 + Taurine => Aminoacetaldehyde + CO2 + H+ + Sulfite + Succinate  (cytosol)
   Genes: ERBG_RS07635

12. FMN-dependent monooxygenase taurine
   Reduced FMN + O2 + Taurine => Aminoacetaldehyde + FMN + H2O + H+ + Sulfite  (cytosol)
   Genes: ERBG_RS08445 or WP_000055996.1

13. AMP,sulfite:thioredoxin-disulfide oxidoreductase(adenosine-5-phosphosulfate-forming), EC 1.8.4.10
   H2O + Phosphoadenosine phosphosulfate + Reduced thioredoxin => AMP + 2 H+ + phosphate + Sulfite + Oxidized thioredoxin  (cytosol)
   Genes: ERBG_RS22035 and unknown gene

14. Thioredoxin reductase (EC 1.8.1.9)
   H+ + NADPH + Oxidized thioredoxin <=> NADP+ + Reduced thioredoxin  (cytosol)
   Genes: ERBG_RS03405

Genes: WP_001315867.1, ERBG_RS20750, 656372.3.148_12.peg, WP_001068682.1, WP_000537432.1, WP_001031727.1, ERBG_RS04760, ERBG_RS22035, WP_001285908.1, ERBG_RS07805, ERBG_RS22090, WP_000372108.1, ERBG_RS22095, 656372.3.149_14.peg, 656372.3.150_15.peg, ERBG_RS07635, ERBG_RS08445, WP_000055996.1, ERBG_RS04955, ERBG_RS03405, WP_000144565.1